One subsystem of 1496.5705.PATRIC.KEGGprot.bhi (csbl/cdifficile_diet_interactions), a genome-scale metabolic model of an organism or community that the file does not name: 4 reactions and 4 genes.
The model file names no subsystems; reactions are grouped by the subsystem or pathway that their identifiers have in BiGG, VMH, KEGG or MetaCyc, so a group may be only a fragment of its pathway.
Gene identifiers with a prefix, such as cdf:CD630_26780, appear to be sequence matches in KEGG and can belong to other species.

- Butyryl-CoA + Acetoacetate <-> Butyrate + Acetoacetyl-CoA in the cytosol. Butanoyl-CoA:acetoacetate CoA-transferase (EC 2.8.3.9), encoded by cdf:CD630_26780 or cdc:CD196_2518.
- L-Lysine <-> L-beta-Lysine in the cytosol. L-Lysine 2,3-aminomutase (EC 5.4.3.2), encoded by tli:Tlie_1391.
- 2,5-Diaminohexanoate + H2O + NAD <-> 2-Amino-5-oxohexanoate + NADH + NH3 + H+ in the cytosol. 2,5-Diaminohexanoate:NAD+ oxidoreductase (deaminating) (EC 1.4.1.12), encoded by cdf:CD630_04420.
- H2O + NADP + 2,5-Diaminohexanoate <-> NADPH + NH3 + H+ + 2-Amino-5-oxohexanoate in the cytosol. 2,5-Diaminohexanoate:NADP+ oxidoreductase (deaminating) (EC 1.4.1.12), encoded by cdf:CD630_04420.

Genes: cdf:CD630_26780, cdc:CD196_2518, tli:Tlie_1391, cdf:CD630_04420

Subsystem: Lysine degradation